A KEGG organism pathway
Organism: Leishmania sp. Namibia (Eukaryotes > Protists > Euglenozoa > Kinetoplasts)
Genes are placed on KEGG's reference pathway by orthology. The organism may not use every step.

[Reaction sequence 1]
1. Glycerone phosphate <=> D-Glyceraldehyde 3-phosphate. D-Glyceraldehyde 3-phosphate <=> Glycerone phosphate (R01015, EC 5.3.1.1). Catalysed by triosephosphate isomerase (TIM): JIQ42_04753 (94188404).
2. D-Glyceraldehyde 3-phosphate <=> 3-Phospho-D-glyceroyl phosphate. D-Glyceraldehyde 3-phosphate + Orthophosphate + NAD+ <=> 3-Phospho-D-glyceroyl phosphate + NADH + H+ (R01061, EC 1.2.1.12). Catalysed by glyceraldehyde 3-phosphate dehydrogenase (phosphorylating): JIQ42_00250 (94184021), JIQ42_01281 (94185025), JIQ42_03584 (94187260), JIQ42_03585 (94187261), JIQ42_03586 (94187262), JIQ42_03587 (94187263), JIQ42_03588 (94187264), JIQ42_03589 (94187265), JIQ42_03590 (94187266), JIQ42_03672 (94187347), JIQ42_03673 (94187348), JIQ42_03674 (94187349).
3. 3-Phospho-D-glyceroyl phosphate <=> 3-Phospho-D-glycerate. ATP + 3-Phospho-D-glycerate <=> ADP + 3-Phospho-D-glyceroyl phosphate (R01512, EC 2.7.2.3). Catalysed by phosphoglycerate kinase: JIQ42_03634 (94187309), JIQ42_05630 (94189253).
4. 3-Phospho-D-glycerate <=> 2-Phospho-D-glycerate. 2-Phospho-D-glycerate <=> 3-Phospho-D-glycerate (R01518, EC 5.4.2.12). Catalysed by 2,3-bisphosphoglycerate-independent phosphoglycerate mutase: JIQ42_00722 (94184482).
5. 2-Phospho-D-glycerate <=> Phosphoenolpyruvate. 2-Phospho-D-glycerate <=> Phosphoenolpyruvate + H2O (R00658, EC 4.2.1.11). Catalysed by enolase 1/2/3: JIQ42_02552 (94186271), JIQ42_04358 (94188017), JIQ42_04359 (94188018), JIQ42_04360 (94188019), JIQ42_04361 (94188020).
6. Phosphoenolpyruvate => Pyruvate. ATP + Pyruvate <=> ADP + Phosphoenolpyruvate (R00200, EC 2.7.1.40). Catalysed by pyruvate kinase: JIQ42_00766 (94184526), JIQ42_00767 (94184527), JIQ42_00768 (94184528), JIQ42_07692 (94191270).

[Reaction sequence 2]
1. D-Fructose 6-phosphate + D-Glyceraldehyde 3-phosphate <=> D-Erythrose 4-phosphate + D-Xylulose 5-phosphate (R01067, EC 2.2.1.1). Catalysed by transketolase: JIQ42_04884 (94188532).
2. D-Erythrose 4-phosphate + D-Fructose 6-phosphate <=> Sedoheptulose 7-phosphate + D-Glyceraldehyde 3-phosphate. Sedoheptulose 7-phosphate + D-Glyceraldehyde 3-phosphate <=> D-Erythrose 4-phosphate + D-Fructose 6-phosphate (R08575, EC 2.2.1.2). Catalysed by transaldolase: JIQ42_06045 (94189664).
3. Sedoheptulose 7-phosphate + D-Glyceraldehyde 3-phosphate <=> D-Ribose 5-phosphate + D-Xylulose 5-phosphate (R01641, EC 2.2.1.1). Catalysed by transketolase: JIQ42_04884.
4. D-Xylulose 5-phosphate <=> D-Ribulose 5-phosphate. D-Ribulose 5-phosphate <=> D-Xylulose 5-phosphate (R01529, EC 5.1.3.1). Catalysed by ribulose-phosphate 3-epimerase: JIQ42_01158 (94184905), JIQ42_01955 (94185685).
5. D-Ribulose 5-phosphate <=> D-Ribose 5-phosphate. D-Ribose 5-phosphate <=> D-Ribulose 5-phosphate (R01056, EC 5.3.1.6). Catalysed by ribose 5-phosphate isomerase B: JIQ42_03169 (94186856).

[Reaction sequence 3]
1. Oxaloacetate + Acetyl-CoA => Citrate. Citrate + CoA <=> Acetyl-CoA + H2O + Oxaloacetate (R00351, EC 2.3.3.1). Catalysed by citrate synthase: JIQ42_05868 (94189488), JIQ42_05869 (94189489).
2. Citrate => Isocitrate. Citrate <=> cis-Aconitate + H2O (R01325, EC 4.2.1.3). Catalysed by aconitate hydratase: JIQ42_05849 (94189469). Then: Isocitrate <=> cis-Aconitate + H2O (R01900, EC 4.2.1.3). Catalysed by aconitate hydratase: JIQ42_05849. Alternatively: Citrate <=> Isocitrate (R01324, EC 4.2.1.3). Catalysed by aconitate hydratase: JIQ42_05849.
3. Isocitrate => 2-Oxoglutarate. Isocitrate + NADP+ <=> Oxalosuccinate + NADPH + H+ (R01899, EC 1.1.1.42). Catalysed by isocitrate dehydrogenase: JIQ42_02062 (94185790), JIQ42_07866 (94191439). Then: Oxalosuccinate <=> 2-Oxoglutarate + CO2 (R00268, EC 1.1.1.42). Catalysed by isocitrate dehydrogenase: JIQ42_02062, JIQ42_07866. Alternatively: Isocitrate + NADP+ <=> 2-Oxoglutarate + CO2 + NADPH + H+ (R00267, EC 1.1.1.42). Catalysed by isocitrate dehydrogenase: JIQ42_02062, JIQ42_07866.

[Reaction sequence 4]
1. L-Glutamate => L-Glutamyl 5-phosphate. ATP + L-Glutamate <=> ADP + L-Glutamyl 5-phosphate (R00239, EC 2.7.2.11). Catalysed by glutamate 5-kinase: JIQ42_05206 (94188844), JIQ42_08494 (94192047).
2. L-Glutamyl 5-phosphate => L-Glutamate 5-semialdehyde. L-Glutamate 5-semialdehyde + Orthophosphate + NADP+ <=> L-Glutamyl 5-phosphate + NADPH + H+ (R03313, EC 1.2.1.41). Catalysed by glutamate-5-semialdehyde dehydrogenase: JIQ42_02493 (94186212).
3. L-Glutamate 5-semialdehyde => (S)-1-Pyrroline-5-carboxylate. L-Glutamate 5-semialdehyde <=> (S)-1-Pyrroline-5-carboxylate + H2O (R03314). Non-enzymatic.
4. (S)-1-Pyrroline-5-carboxylate => L-Proline. L-Proline + NADP+ <=> (S)-1-Pyrroline-5-carboxylate + NADPH + H+ (R01251, EC 1.5.1.2). Catalysed by pyrroline-5-carboxylate reductase: JIQ42_07572 (94191154).

[Reaction sequence 5]
1. L-Serine => O-Acetyl-L-serine. L-Serine + Acetyl-CoA <=> O-Acetyl-L-serine + CoA (R00586, EC 2.3.1.30). Catalysed by serine O-acetyltransferase: JIQ42_01618 (94185357).
2. O-Acetyl-L-serine + Hydrogen sulfide => L-Cysteine. O-Acetyl-L-serine + Hydrogen sulfide <=> L-Cysteine + Acetate (R00897, EC 2.5.1.47). Catalysed by cysteine synthase: JIQ42_00391 (94184157).

[Reaction sequence 6 (genes listed for only part of it)]
1. L-Aspartate => 4-Phospho-L-aspartate. Reaction R00480. No gene is listed for this step.
2. 4-Phospho-L-aspartate => L-Aspartate 4-semialdehyde. Reaction R02291. No gene is listed for this step.
3. L-Aspartate 4-semialdehyde => L-Homoserine. L-Homoserine + NAD+ <=> L-Aspartate 4-semialdehyde + NADH + H+ (R01773, EC 1.1.1.3). Catalysed by homoserine dehydrogenase: JIQ42_06555 (94190160). Alternatively: L-Homoserine + NADP+ <=> L-Aspartate 4-semialdehyde + NADPH + H+ (R01775, EC 1.1.1.3). Catalysed by homoserine dehydrogenase: JIQ42_06555.
4. L-Homoserine => O-Succinyl-L-homoserine. Reaction R01777. No gene is listed for this step.
5. O-Succinyl-L-homoserine => L-Cystathionine. Reaction R03260. No gene is listed for this step.
6. From the product of step 3: L-Homoserine => O-Phospho-L-homoserine. ATP + L-Homoserine <=> ADP + O-Phospho-L-homoserine (R01771, EC 2.7.1.39). Catalysed by homoserine kinase: JIQ42_03602 (94187278).
7. O-Phospho-L-homoserine => L-Cystathionine. Reaction R13363. No gene is listed for this step.
8. L-Cystathionine => L-Homocysteine. L-Cystathionine + H2O <=> L-Homocysteine + Ammonia + Pyruvate (R01286, EC 4.4.1.13). Catalysed by cysteine-S-conjugate beta-lyase: JIQ42_04281 (94187942).
9. L-Homocysteine => L-Methionine. 5-Methyltetrahydrofolate + L-Homocysteine <=> Tetrahydrofolate + L-Methionine (R00946, EC 2.1.1.13). Catalysed by 5-methyltetrahydrofolate--homocysteine methyltransferase: JIQ42_06534 (94190141). Alternatively: 5-Methyltetrahydropteroyltri-L-glutamate + L-Homocysteine <=> Tetrahydropteroyltri-L-glutamate + L-Methionine (R04405, EC 2.1.1.14). Catalysed by 5-methyltetrahydropteroyltriglutamate--homocysteine methyltransferase: JIQ42_02578 (94186297), JIQ42_02951 (94186640).

[Further reactions]
* 3-Methyl-2-oxobutanoic acid <=> L-Valine. L-Valine + 2-Oxoglutarate <=> 3-Methyl-2-oxobutanoic acid + L-Glutamate (R01214, EC 2.6.1.42). Catalysed by branched-chain amino acid aminotransferase: JIQ42_04171 (94187834).
* (S)-3-Methyl-2-oxopentanoic acid <=> L-Isoleucine. L-Isoleucine + 2-Oxoglutarate <=> (S)-3-Methyl-2-oxopentanoic acid + L-Glutamate (R02199, EC 2.6.1.42). Catalysed by branched-chain amino acid aminotransferase: JIQ42_04171.
* N-Acetyl-L-citrulline => L-Citrulline. N-Acetyl-L-citrulline + H2O <=> Acetate + L-Citrulline (R09107, EC 3.5.1.16). Catalysed by acetylornithine deacetylase: JIQ42_02789 (94186491), JIQ42_06556 (94190161).
* L-Threonine => 2-Oxobutanoate. L-Threonine <=> 2-Oxobutanoate + Ammonia (R00996, EC 4.3.1.19). Catalysed by threonine dehydratase: JIQ42_07675 (94191254).
* L-Methionine => S-Adenosyl-L-methionine. Orthophosphate + Diphosphate + S-Adenosyl-L-methionine <=> ATP + L-Methionine + H2O (R00177, EC 2.5.1.6). Catalysed by S-adenosylmethionine synthetase: JIQ42_03649 (94187324).
* N-Acetylornithine => L-Ornithine. N-Acetylornithine + H2O <=> Acetate + L-Ornithine (R00669, EC 3.5.1.16). Catalysed by acetylornithine deacetylase: JIQ42_02789, JIQ42_06556.
* L-Arginine => L-Ornithine + Urea. L-Arginine + H2O <=> L-Ornithine + Urea (R00551, EC 3.5.3.1). Catalysed by arginase: JIQ42_00910 (94184667).
* O-Phospho-L-homoserine => L-Threonine. O-Phospho-L-homoserine + H2O <=> L-Threonine + Orthophosphate (R01466, EC 4.2.3.1). Catalysed by threonine synthase: JIQ42_04269 (94187930).
* D-Fructose 6-phosphate <=> D-Fructose 1,6-bisphosphate. ATP + D-Fructose 6-phosphate <=> ADP + D-Fructose 1,6-bisphosphate (R00756, EC 2.7.1.11). Catalysed by 6-phosphofructokinase 1: JIQ42_03927 (94187596).
* D-Fructose 1,6-bisphosphate <=> D-Glyceraldehyde 3-phosphate. D-Fructose 1,6-bisphosphate <=> Glycerone phosphate + D-Glyceraldehyde 3-phosphate (R01068, EC 4.1.2.13). Catalysed by fructose-bisphosphate aldolase, class I: JIQ42_00131 (94183907).
* 3-Phospho-D-glycerate <=> 3-Phosphonooxypyruvate. 3-Phospho-D-glycerate + NAD+ <=> 3-Phosphonooxypyruvate + NADH + H+ (R01513, EC 1.1.1.95). Catalysed by D-3-phosphoglycerate dehydrogenase / 2-oxoglutarate reductase: JIQ42_08203 (94191764).
* Phenylpyruvate => L-Phenylalanine. L-Phenylalanine + 2-Oxoglutarate <=> Phenylpyruvate + L-Glutamate (R00694, EC 2.6.1.1). Catalysed by aspartate aminotransferase, cytoplasmic: JIQ42_00844 (94184603); aspartate aminotransferase, mitochondrial: JIQ42_04702 (94188356).
* 3-(4-Hydroxyphenyl)pyruvate => L-Tyrosine. L-Tyrosine + 2-Oxoglutarate <=> 3-(4-Hydroxyphenyl)pyruvate + L-Glutamate (R00734, EC 2.6.1.1). Catalysed by aspartate aminotransferase, cytoplasmic: JIQ42_00844; aspartate aminotransferase, mitochondrial: JIQ42_04702.
* L-Serine + L-Homocysteine => L-Cystathionine. L-Serine + L-Homocysteine <=> L-Cystathionine + H2O (R01290, EC 4.2.1.22). Catalysed by cystathionine beta-synthase: JIQ42_07280 (94190868).
* D-Ribose 5-phosphate => 5-Phospho-alpha-D-ribose 1-diphosphate. ATP + D-Ribose 5-phosphate <=> AMP + 5-Phospho-alpha-D-ribose 1-diphosphate (R01049, EC 2.7.6.1). Catalysed by ribose-phosphate pyrophosphokinase: JIQ42_00587 (94184351), JIQ42_01996 (94185725), JIQ42_07629 (94191208), JIQ42_07669 (94191248).
* L-Aspartate <=> Oxaloacetate. L-Aspartate + 2-Oxoglutarate <=> Oxaloacetate + L-Glutamate (R00355, EC 2.6.1.1). Catalysed by aspartate aminotransferase, cytoplasmic: JIQ42_00844; aspartate aminotransferase, mitochondrial: JIQ42_04702.
* L-Aspartate => L-Asparagine. ATP + L-Aspartate + Ammonia <=> AMP + Diphosphate + L-Asparagine (R00483, EC 6.3.1.1). Catalysed by aspartate--ammonia ligase: JIQ42_04999 (94188646).
* L-Glutamate => L-Glutamine. ATP + L-Glutamate + Ammonia <=> ADP + Orthophosphate + L-Glutamine (R00253, EC 6.3.1.2). Catalysed by glutamine synthetase: JIQ42_07729 (94191304).
* L-Threonine <=> Glycine. L-Threonine <=> Glycine + Acetaldehyde (R00751, EC 4.1.2.48). Catalysed by threonine aldolase: JIQ42_08456 (94192010).
* Glycine <=> L-Serine. 5,10-Methylenetetrahydrofolate + Glycine + H2O <=> Tetrahydrofolate + L-Serine (R00945, EC 2.1.2.1). Catalysed by glycine hydroxymethyltransferase: JIQ42_03216 (94186903), JIQ42_04376 (94188035).
* L-Serine => Pyruvate. L-Serine <=> Pyruvate + Ammonia (R00220, EC 4.3.1.19). Catalysed by threonine dehydratase: JIQ42_07675.
* 2-Oxoglutarate <=> L-Glutamate. L-Alanine + 2-Oxoglutarate <=> Pyruvate + L-Glutamate (R00258, EC 2.6.1.2). Catalysed by alanine transaminase: JIQ42_08369 (94191924).
* (S)-1-Pyrroline-5-carboxylate => L-Proline. L-Proline + NAD+ <=> (S)-1-Pyrroline-5-carboxylate + NADH + H+ (R01248, EC 1.5.1.2). Catalysed by pyrroline-5-carboxylate reductase: JIQ42_07572.
* O-Phospho-L-serine => L-Cysteine. O-Phospho-L-serine + Hydrogen sulfide <=> L-Cysteine + Orthophosphate (R07274, EC 2.5.1.47). Catalysed by cysteine synthase: JIQ42_00391.
* L-Phenylalanine => L-Tyrosine. Tetrahydrobiopterin + L-Phenylalanine + Oxygen <=> Dihydrobiopterin + L-Tyrosine + H2O (R01795, EC 1.14.16.1). Catalysed by phenylalanine-4-hydroxylase: JIQ42_03095 (94186782).
* L-Leucine <=> 4-Methyl-2-oxopentanoate. L-Leucine + 2-Oxoglutarate <=> 4-Methyl-2-oxopentanoate + L-Glutamate (R01090, EC 2.6.1.42). Catalysed by branched-chain amino acid aminotransferase: JIQ42_04171.

This pathway is Biosynthesis of amino acids - Leishmania sp. Namibia.
KEGG pathway lein01230
Class: Pathway map

[Modules complete in this genome]
* Cysteine biosynthesis, serine => cysteine (M00021)
* Citrate cycle, first carbon oxidation, oxaloacetate => 2-oxoglutarate (M00010)
* Glycolysis, core module involving three-carbon compounds (M00002)
* PRPP biosynthesis, ribose-5P => PRPP (M00005)
* Pentose phosphate pathway, non-oxidative phase, fructose-6P => ribose-5P (M00007)
* Proline biosynthesis, glutamate => proline (M00015)
